Alanine and aspartate metabolism in Escherichia coli MP020980 2
Subsystem of AGORA2 Escherichia coli MP020980 2, a genome-scale metabolic model of Escherichia coli MP020980 2, version 2.01. It holds 12 reactions and 17 genes.

- L-alanine <=> D-alanine in the cytosol. Alanine Racemase (EC 5.1.1.1), encoded by 1116139.3.16.peg or 1116139.3.1792.peg.
- 2 D-alanine + ATP => ADP + D-Alanyl-D-alanine + H+ + phosphate in the cytosol. D-alanine--D-alanine ligase (EC 6.3.2.4), no gene assigned.
- D-alanine + FAD + H2O => FADH2 + Ammonium + Pyruvate in the cytosol. D-Amino acid dehydrogenase (EC 1.4.99.1), encoded by WP_001266908.1 or ECMP0209802_RS16755.
- N-acetyl-L-aspartate(2-) + H2O => Acetate + L-aspartate in the cytosol. N-Acetyl-L-Aspartate Amidohydrolase (EC 3.5.1.15), encoded by ECMP0209802_RS13750.
- L-aspartate + ATP + L-citrulline => AMP + N(omega)-(L-Arginino)succinate + H+ + Diphosphate in the cytosol. Argininosuccinate Synthase (EC 6.3.4.5), encoded by 1116139.3.3994_23.peg.
- N(omega)-(L-Arginino)succinate <=> L-arginine + Fumarate in the cytosol. Argininosuccinate Lyase (EC 4.3.2.1), encoded by 1116139.3.1751_25.peg or 1116139.3.4856_26.peg.
- L-aspartate + ATP + L-glutamine + H2O => AMP + L-asparagine + L-glutamate + H+ + Diphosphate in the cytosol. Asparagine Synthase (Glutamine-Hydrolysing) (EC 6.3.5.4), encoded by 1116139.3.1117_11.peg.
- L-aspartate + ATP + Ammonium <=> ADP + L-asparagine + H+ + phosphate in the cytosol. L Aspartate ammonia ligase ADP forming, encoded by ECMP0209802_RS07490.
- L-asparagine + H2O => L-aspartate + Ammonium in the cytosol. L-Asparagine Amidohydrolase / Cyanoamino Acid Metabolism / Nitrogen Metabolism Ec:3.5.1.1 Ec:3.5.1.38, encoded by 1116139.3.2430_16.peg or 1116139.3.3754_15.peg.
- L-aspartate + ATP + Ammonium => AMP + L-asparagine + H+ + Diphosphate in the cytosol. asparagine synthetase (EC 6.3.1.1), encoded by 1116139.3.4627.peg.
- L-aspartate => Fumarate + Ammonium in the cytosol. L-aspartase (EC 4.3.1.1), encoded by WP_000069437.1 or ECMP0209802_RS24465.
- 2-Oxoglutarate + L-aspartate <=> L-glutamate + Oxaloacetate in the cytosol. Aspartate Transaminase (EC 2.6.1.1), encoded by 1116139.3.1396.peg or 1116139.3.301.peg.

Genes: 1116139.3.16.peg, 1116139.3.1792.peg, 1116139.3.1751_25.peg, 1116139.3.4856_26.peg, 1116139.3.3994_23.peg, 1116139.3.1117_11.peg, 1116139.3.4627.peg, ECMP0209802_RS07490, WP_000069437.1, ECMP0209802_RS24465, 1116139.3.1396.peg, 1116139.3.301.peg, WP_001266908.1, ECMP0209802_RS16755, ECMP0209802_RS13750, 1116139.3.2430_16.peg, 1116139.3.3754_15.peg